One subsystem of ecYeastGEM_HiT (SysBioChalmers/workshops), a genome-scale metabolic model of Saccharomyces cerevisiae S288C: 17 reactions and 9 genes.

- chorismate + L-glutamine + 0.01634 prot_P37254 → 4-amino-4-deoxychorismate + L-glutamate in the cytoplasm. 4-amino-4-deoxychorismate synthase (No1), encoded by ABZ1.
- 7,8-dihydropteroate + ATP + L-glutamate + 0.022878 prot_Q12676 → ADP + dihydrofolic acid + H+ + phosphate in the cytoplasm. dihydrofolate synthase (No1), encoded by FOL3.
- dihydrofolic acid + H+ + NADPH + 4.5612e-06 prot_P07807 → NADP(+) + THF in the cytoplasm. dihydrofolate reductase (No1), encoded by DFR1.
- ATP + L-glutamate + THF → pmet_r_1031 in the cytoplasm. tetrahydrofolate:L-glutamate gamma-ligase (ADP-forming) (arm), encoded by RMA1 or MET7.
- pmet_r_1031 + 0.00013889 prot_P36001 → 5,6,7,8-tetrahydrofolyl-L-glutamic acid + ADP + H+ + phosphate in the cytoplasm. tetrahydrofolate:L-glutamate gamma-ligase (ADP-forming) (No1), encoded by RMA1.
- 5,6,7,8-tetrahydrofolyl-L-glutamic acid + ADP + H+ + phosphate → pmet_r_1031_REV in the cytoplasm. tetrahydrofolate:L-glutamate gamma-ligase (ADP-forming) (reversible) (arm), encoded by RMA1 or MET7.
- 0.00013889 prot_P36001 + pmet_r_1031_REV → ATP + L-glutamate + THF in the cytoplasm. tetrahydrofolate:L-glutamate gamma-ligase (ADP-forming) (reversible) (No1), encoded by RMA1.
- 0.00013889 prot_Q08645 + pmet_r_1031_REV → ATP + L-glutamate + THF in the cytoplasm. tetrahydrofolate:L-glutamate gamma-ligase (ADP-forming) (reversible) (No2), encoded by MET7.
- pmet_r_1031 + 0.00013889 prot_Q08645 → 5,6,7,8-tetrahydrofolyl-L-glutamic acid + ADP + H+ + phosphate in the cytoplasm. tetrahydrofolate:L-glutamate gamma-ligase (ADP-forming) (No2), encoded by MET7.
- dihydrofolic acid [mitochondrion] + H+ [mitochondrion] + NADPH [mitochondrion] + 4.5612e-06 prot_P07807 [cytoplasm] → NADP(+) [mitochondrion] + THF [mitochondrion]. dihydrofolate reductase (No1), encoded by DFR1.
- 7,8-dihydroneopterin [mitochondrion] + 0.0033875 prot_P53848 [cytoplasm] → 2-amino-6-(hydroxymethyl)-7,8-dihydropteridin-4-ol [mitochondrion] + glycolaldehyde [mitochondrion]. dihydroneopterin aldolase (No1), encoded by FOL1.
- 2-amino-6-(hydroxymethyl)-7,8-dihydropteridin-4-ol [mitochondrion] + ATP [mitochondrion] + 0.00012121 prot_P53848 [cytoplasm] → (2-amino-4-hydroxy-7,8-dihydropteridin-6-yl)methyl trihydrogen diphosphate [mitochondrion] + AMP [mitochondrion] + H+ [mitochondrion]. 2-amino-4-hydroxy-6-hydroxymethyldihydropteridine diphosphokinase (No1), encoded by FOL1.
- (2-amino-4-hydroxy-7,8-dihydropteridin-6-yl)methyl trihydrogen diphosphate [mitochondrion] + 4-aminobenzoate [mitochondrion] + 0.0025484 prot_P53848 [cytoplasm] → 7,8-dihydropteroate [mitochondrion] + diphosphate [mitochondrion]. dihydropteroate synthase (No1), encoded by FOL1.
- 2-amino-6-(hydroxymethyl)-7,8-dihydropteridin-4-ol [mitochondrion] + 4-aminobenzoate [mitochondrion] + 0.0025484 prot_P53848 [cytoplasm] → 7,8-dihydropteroate [mitochondrion] + H2O [mitochondrion]. dihydropteroate synthase (No1), encoded by FOL1.
- GTP + H2O + 0.0071225 prot_P51601 → 7,8-dihydroneopterin 3'-triphosphate + formate + H+ in the cytoplasm. GTP cyclohydrolase I (No1), encoded by FOL2.
- 7,8-dihydroneopterin 3'-triphosphate + 3 H2O + 2.3511e-06 prot_P11491 → 7,8-dihydroneopterin + 2 H+ + 3 phosphate in the cytoplasm. alkaline phosphatase (dihydroneopterin) (No1), encoded by PHO8.
- GTP + 3 H2O + 6.43e-07 prot_P38066 → 2,5-diamino-4-hydroxy-6-(5-phosphoribosylamino)pyrimidine + diphosphate + formate + 2 H+ in the cytoplasm. GTP cyclohydrolase II (No1), encoded by RIB1.

Genes: FOL1, ABZ1, PHO8, DFR1, FOL3, FOL2, RIB1, RMA1, MET7

Subsystem: Folate biosynthesis